Cardiolipin Biosynthesis CL(a-13:0/i-14:0/18:0/i-20:0) (PW397045)

Organism: Homo sapiens
Category: Metabolic

Summary
Cardiolipin (CL) is an important component of the inner mitochondrial membrane where it constitutes about 20% of the total lipid composition. It is essential for the optimal function of numerous enzymes that are involved in mitochondrial energy metabolism (Wikipedia). Cardiolipin biosynthesis occurs mainly in the mitochondria, but there also exists an alternative synthesis route for CDP-diacylglycerol that takes place in the endoplasmic reticulum. This second route may supplement this pathway. All membrane-localized enzymes are coloured dark green in the image. First, dihydroxyacetone phosphate (or glycerone phosphate) from glycolysis is used by the cytosolic enzyme glycerol-3-phosphate dehydrogenase [NAD(+)] to synthesize sn-glycerol 3-phosphate. Second, the mitochondrial outer membrane enzyme glycerol-3-phosphate acyltransferase esterifies an acyl-group to the sn-1 position of sn-glycerol 3-phosphate to form 1-acyl-sn-glycerol 3-phosphate (lysophosphatidic acid or LPA). Third, the enzyme 1-acyl-sn-glycerol-3-phosphate acyltransferase converts LPA into phosphatidic acid (PA or 1,2-diacyl-sn-glycerol 3-phosphate) by esterifying an acyl-group to the sn-2 position of the glycerol backbone. PA is then transferred to the inner mitochondrial membrane to continue cardiolipin synthesis. Fourth, magnesium-dependent phosphatidate cytidylyltransferase catalyzes the conversion of PA into CDP-diacylglycerol. Fifth, CDP-diacylglycerol--glycerol-3-phosphate 3-phosphatidyltransferase synthesizes phosphatidylglycerophosphate (PGP). Sixth, phosphatidylglycerophosphatase and protein-tyrosine phosphatase dephosphorylates PGP to form phosphatidylglycerol (PG). Last, cardiolipin synthase catalyzes the synthesis of cardiolipin by transferring a phosphatidyl group from a second CDP-diacylglycerol to PG. It requires a divalent metal cation cofactor.

Reactions among these elements
1. Dihydroxyacetone phosphate + NADH => Glycerol 3-phosphate + NAD; enzyme: Glycerol-3-phosphate dehydrogenase [NAD(+)], cytoplasmic (GPD1)
2. Anteisotridecanoyl-CoA + Glycerol 3-phosphate => Coenzyme A + LysoPA(a-13:0/0:0); enzyme: Glycerol-3-phosphate acyltransferase (GPAM)
3. LysoPA(a-13:0/0:0) + Isotetradecanoyl-CoA => PA(a-13:0/i-14:0) + Coenzyme A; enzyme: 1-Acyl-sn-glycerol-3-phosphate acyltransferase epsilon (AGPAT5)
4. Cytidine triphosphate + PA(a-13:0/i-14:0) => Pyrophosphate + CDP-DG(a-13:0/i-14:0); enzyme: Phosphatidate cytidylyltransferase 2 (CDS2)
5. CDP-DG(a-13:0/i-14:0) + Glycerol 3-phosphate => PGP(a-13:0/i-14:0) + Cytidine monophosphate; enzyme: CDP-diacylglycerol--glycerol-3-phosphate 3-phosphatidyltransferase, mitochondrial (PGS1)

Proteins
Glycerol-3-phosphate dehydrogenase [NAD(+)], cytoplasmic (GPD1, P21695); 1-Acyl-sn-glycerol-3-phosphate acyltransferase epsilon (AGPAT5, Q9NUQ2); Phosphatidate cytidylyltransferase 2 (CDS2, O95674); CDP-diacylglycerol--glycerol-3-phosphate 3-phosphatidyltransferase, mitochondrial (PGS1, Q32NB8); Phosphatidylglycerophosphatase and protein-tyrosine phosphatase 1 (PTPMT1, Q8WUK0); Cardiolipin synthase (CRLS1, Q9UJA2); Glycerol-3-phosphate acyltransferase

Genes in the diagram
GPAM

Metabolites
Anteisotridecanoyl-CoA; CDP-DG(a-13:0/i-14:0); Coenzyme A; Cytidine monophosphate; Cytidine triphosphate; Dihydroxyacetone phosphate; Glycerol 3-phosphate; Hydrogen Ion; Isotetradecanoyl-CoA; LysoPA(a-13:0/0:0); NAD; NADH; PA(a-13:0/i-14:0); PG(16:0/16:0); PGP(a-13:0/i-14:0); Phosphate; Pyrophosphate; Water

References
PMID 16678169, PMID 21173190, PMID 22409430, PMID 16460752